Organism: Bos taurus
Category: Metabolic

## Description
A triglyceride (TG, triacylglycerol, TAG, or triacylglyceride) is an ester derived from glycerol and three fatty acids. Triglycerides are the main constituents of body fat in humans and other animals, as well as vegetable fat. They are also present in the blood to enable the bidirectional transference of adipose fat and blood glucose from the liver, and are a major component of human skin oils (Wikipedia). De novo biosynthesis of triglycerides is also known as the phosphatidic acid pathway, and it is mainly associated with the liver and adipose tissue. All membrane-localized enzymes are coloured dark green in the image. First, dihydroxyacetone phosphate (or glycerone phosphate) from glycolysis is used by the cytosolic enzyme glycerol-3-phosphate dehydrogenase [NAD(+)] to synthesize sn-glycerol 3-phosphate. Second, the mitochondrial outer membrane enzyme glycerol-3-phosphate acyltransferase esterifies an acyl-group to the sn-1 position of sn-glycerol 3-phosphate to form 1-acyl-sn-glycerol 3-phosphate (lysophosphatidic acid or LPA). The next three steps are localized to the endoplasmic reticulum membrane. The enzyme 1-acyl-sn-glycerol-3-phosphate acyltransferase converts LPA into phosphatidic acid (1,2-diacyl-sn-glycerol 3-phosphate) by esterifying an acyl-group to the sn-2 position of the glycerol backbone. Next, magnesium-dependent phosphatidate phosphatase catalyzes the conversion of phosphatidic acid into diacylglycerol. Last, the enzyme diacylglycerol O-acyltransferase synthesizes triacylglycerol from diacylglycerol and a fatty acyl-CoA.

## Reactions
1. NADH + Dihydroxyacetone phosphate + Hydrogen Ion => NAD + Glycerol 3-phosphate; catalysed by Glycerol-3-phosphate dehydrogenase [NAD(+)], cytoplasmic (GPD1)
2. Eicosanoyl-CoA + Glycerol 3-phosphate => Coenzyme A + LPA(20:0/0:0); catalysed by Dihydroxyacetone phosphate acyltransferase (GNPAT)
3. Transport: LPA(20:0/0:0) [Mitochondrial Outer Membrane] => LPA(20:0/0:0) [Endoplasmic Reticulum Membrane]
4. LPA(20:0/0:0) + Gondoyl-CoA => Coenzyme A + PA(20:0/20:1(11Z)); catalysed by 1-acyl-sn-glycerol-3-phosphate acyltransferase alpha (AGPAT1)
5. PA(20:0/20:1(11Z)) + Water => DG(20:0/20:1(11Z)/0:0) + Phosphate; catalysed by Lipin 1 (LPIN1)
6. DG(20:0/20:1(11Z)/0:0) + Docosanoyl-CoA => Coenzyme A + TG(20:0/20:1(11Z)/22:0); catalysed by Diacylglycerol O-acyltransferase 1 (DGAT1)

## Linked pathways
Glycolysis via Dihydroxyacetone phosphate

## Proteins
Glycerol-3-phosphate dehydrogenase [NAD(+)], cytoplasmic (GPD1, Q5EA88); Dihydroxyacetone phosphate acyltransferase (GNPAT, A4IF87); Lipin 1 (LPIN1, E1BPE8); Diacylglycerol O-acyltransferase 1 (DGAT1, Q8MK44); 1-acyl-sn-glycerol-3-phosphate acyltransferase alpha (AGPAT1, Q95JH2)

## Metabolites
Coenzyme A; DG(20:0/20:1(11Z)/0:0); Dihydroxyacetone phosphate; Docosanoyl-CoA; Eicosanoyl-CoA; Glycerol 3-phosphate; Gondoyl-CoA; Hydrogen Ion; LPA(20:0/0:0); NAD; NADH; PA(20:0/20:1(11Z)); Phosphate; TG(20:0/20:1(11Z)/22:0); Water

Pathway: De Novo Triacylglycerol Biosynthesis TG(20:0/20:1(11Z)/22:0) (SMP0076206, PW077222)